Cardiolipin Biosynthesis CL(i-14:0/22:0/22:0/25:0) (PW345538)

Organism: Mus musculus
Category: Metabolic
Propagated by homology from PW255142

Description
Cardiolipin (CL) is an important component of the inner mitochondrial membrane where it constitutes about 20% of the total lipid composition. It is essential for the optimal function of numerous enzymes that are involved in mitochondrial energy metabolism (Wikipedia). Cardiolipin biosynthesis occurs mainly in the mitochondria, but there also exists an alternative synthesis route for CDP-diacylglycerol that takes place in the endoplasmic reticulum. This second route may supplement this pathway. All membrane-localized enzymes are coloured dark green in the image. First, dihydroxyacetone phosphate (or glycerone phosphate) from glycolysis is used by the cytosolic enzyme glycerol-3-phosphate dehydrogenase [NAD(+)] to synthesize sn-glycerol 3-phosphate. Second, the mitochondrial outer membrane enzyme glycerol-3-phosphate acyltransferase esterifies an acyl-group to the sn-1 position of sn-glycerol 3-phosphate to form 1-acyl-sn-glycerol 3-phosphate (lysophosphatidic acid or LPA). Third, the enzyme 1-acyl-sn-glycerol-3-phosphate acyltransferase converts LPA into phosphatidic acid (PA or 1,2-diacyl-sn-glycerol 3-phosphate) by esterifying an acyl-group to the sn-2 position of the glycerol backbone. PA is then transferred to the inner mitochondrial membrane to continue cardiolipin synthesis. Fourth, magnesium-dependent phosphatidate cytidylyltransferase catalyzes the conversion of PA into CDP-diacylglycerol. Fifth, CDP-diacylglycerol--glycerol-3-phosphate 3-phosphatidyltransferase synthesizes phosphatidylglycerophosphate (PGP). Sixth, phosphatidylglycerophosphatase and protein-tyrosine phosphatase dephosphorylates PGP to form phosphatidylglycerol (PG). Last, cardiolipin synthase catalyzes the synthesis of cardiolipin by transferring a phosphatidyl group from a second CDP-diacylglycerol to PG. It requires a divalent metal cation cofactor.

Reactions among these elements
1. Dihydroxyacetone phosphate + NADH => Glycerol 3-phosphate + NAD; catalysed by Glycerol-3-phosphate dehydrogenase [NAD(+)], cytoplasmic (Gpd1)
2. Isotetradecanoyl-CoA + Glycerol 3-phosphate => Coenzyme A + LysoPA(i-14:0/0:0); catalysed by Glycerol-3-phosphate acyltransferase

Proteins
Glycerol-3-phosphate dehydrogenase [NAD(+)], cytoplasmic (Gpd1, P13707); Glycerol-3-phosphate dehydrogenase [NAD(+)], cytoplasmic (Gpd1, Q5DTS5); 1-Acyl-sn-glycerol-3-phosphate acyltransferase epsilon (Agpat5, Q9D1E8); 1-acyl-sn-glycerol-3-phosphate acyltransferase epsilon (Agpat5, Q8CGN6); Phosphatidate cytidylyltransferase 2 (Cds2, Q99L43); Phosphatidate cytidylyltransferase 2 (Cds2, Q6NSU1); CDP-diacylglycerol--glycerol-3-phosphate 3-phosphatidyltransferase, mitochondrial (Pgs1, Q8BHF7); CDP-diacylglycerol--glycerol-3-phosphate 3-phosphatidyltransferase, mitochondrial (Pgs1, Q8R4R7); Phosphatidylglycerophosphatase and protein-tyrosine phosphatase 1 (Ptpmt1, Q66GT5); Phosphatidylglycerophosphatase and protein-tyrosine phosphatase 1 (Ptpmt1, Q9D622); Glycerol-3-phosphate acyltransferase; Cardiolipin synthase

Genes in the diagram
Gpam, Crls1

Metabolites
CDP-DG(22:0/25:0); Coenzyme A; Cytidine monophosphate; Cytidine triphosphate; Dihydroxyacetone phosphate; Docosanoyl-CoA; Glycerol 3-phosphate; Hydrogen Ion; Isotetradecanoyl-CoA; LysoPA(i-14:0/0:0); NAD; NADH; PG(16:0/16:0); Phosphate; Pyrophosphate; Water